# Sulfur cycle - Campylobacter jejuni subsp. jejuni NCTC 11168 = ATCC 700819
KEGG pathway cje01320
Organism: Campylobacter jejuni subsp. jejuni NCTC 11168 = ATCC 700819 (Prokaryotes > Bacteria > Campylobacterota > Campylobacter)
Derived from the reference map by orthology, which does not show that the pathway is active here.
Class: Pathway map

Sulfur is one of the six most common chemical elements CHNOPS that constitute living organisms. This map shows a biogeochemical cycle of sulfur compounds and how different microorganisms are responsible for chemical transformations under different environments including atmospheric, hydrospheric and lithospheric environments. Details of chemical reactions and responsible enzymes are shown in map00920 for Sulfur metabolism. Here chemical transformations are represented by KEGG modules, including sulfur reduction from elemental sulfur to hydrogen sulfide by sulfur-reducing bacteria and archaea, sulfide oxidation from hydrogen sulfide to elemental sulfur by sulfur-oxidizing phototrophs, sulfur oxidataion from thiosulfate to sulfate by sulfur-oxidizing chemotrophs, dissimilatory sulfate reduction by sulfate-reducing bacteria and archaea, and assimilatory sulfate reduction by both prokaryotes and eukaryotes excluding animals.

Reactions
Sulfate => Adenylyl sulfate. ATP + Sulfate <=> Diphosphate + Adenylyl sulfate (R00529, EC 2.7.7.4). Catalysed by sulfate adenylyltransferase: Cj1609.
Hydrogen sulfide => L-Cysteine. O-Acetyl-L-serine + Hydrogen sulfide <=> L-Cysteine + Acetate (R00897, EC 2.5.1.47). Catalysed by cysteine synthase: cysM (Cj0912c).

Modules complete in this genome
Cysteine biosynthesis, serine => cysteine (M00021)
